Glycine, serine and threonine metabolism in Mycoplasmoides genitalium G37
Subsystem of KBase model GCF_000027325.1, a genome-scale metabolic model of Mycoplasmoides genitalium G37. It holds 7 reactions and 1 gene.
The model file names no subsystems; reactions are grouped by the subsystem or pathway that their identifiers have in BiGG, VMH, KEGG or MetaCyc, so a group may be only a fragment of its pathway.

- H2O + Glycine + 5-10-Methylenetetrahydrofolate ⇌ L-Serine + Tetrahydrofolate in the cytosol. 5,10-Methylenetetrahydrofolate:glycine hydroxymethyltransferase (EC 2.1.2.1), encoded by MG_RS02395. KEGG R00945.
- NH3 + Pyruvate → L-Serine in the cytosol. L-serine ammonia-lyase (EC 4.2.1.13, 4.3.1.17, 4.3.1.19), no gene assigned. KEGG R00220.
- ATP + L-Aspartate → ADP + 4-Phospho-L-aspartate in the cytosol. ATP:L-aspartate 4-phosphotransferase (EC 2.7.2.4), no gene assigned. KEGG R00480.
- NADPH + H+ + 4-Phospho-L-aspartate → NADP + Phosphate + L-Aspartate4-semialdehyde in the cytosol. L-Aspartate-4-semialdehyde:NADP+ oxidoreductase (phosphorylating) (EC 1.2.1.11), no gene assigned. KEGG R02291.
- Glycine + H+ + Succinyl-CoA → CoA + CO2 + 5-Aminolevulinate in the cytosol. Succinyl-CoA:glycine C-succinyl-transferase(decarboxylating) (EC 2.3.1.37), no gene assigned. KEGG R00830.
- ADP + H+ + 3-Phosphoglycerate → ATP + Glycerate in the cytosol. ATP:(R)-glycerate 3-phosphotransferase (EC 2.7.1.31), no gene assigned. KEGG R01514.
- L-Threonine → NH3 + 2-Oxobutyrate in the cytosol. L-threonine ammonia-lyase (2-oxobutanoate-forming) (EC 4.3.1.19), no gene assigned. KEGG R00996.